AGORA2 Helicobacter pylori Hp P 2b: Vitamin B12 metabolism
Organism: Helicobacter pylori Hp P 2b
10 reactions and 1 gene.
Reactions are grouped by the subsystem they have in other AGORA2 strains.

reaction | equation | compartment | EC | gene rule | PMID
Cobinamide adenyltransferase | ATP + Cobinamide + H+ <=> Adenosyl cobinamide + triphosphate(5-) | cytoplasm | 2.5.1.17 | - | -
Adenosyl cobinamide kinase | Adenosyl cobinamide + ATP => Adenosyl cobinamide phosphate + ADP + H+ | cytoplasm | 2.7.1.156 | - | -
Adenosyl cobinamide phosphate guanyltransferase | Adenosyl cobinamide phosphate + GTP + H+ => Adenosine-GDP-cobinamide + Diphosphate | cytoplasm | 2.7.1.156 | - | -
Adenosylcobalamin 5-phosphate synthase | Adenosine-GDP-cobinamide + N1-(alpha-D-ribosyl)-5,6-dimethylbenzimidazole => Adenosylcobalamin + GMP + H+ | cytoplasm | 3.1.3.73 | - | -
Oxygen Independent coproporphyrinogen-III oxidase | 2 S-Adenosyl-L-methionine + Coproporphyrinogen III => 2 CO2 + 2 5-Deoxyadenosine + 2 L-methionine + Protoporphyrinogen IX | cytoplasm | 1.3.99.22 | AYS08_RS03575 | -
protoporphyrinogen oxidase (anaerobic) | 3 Fumarate + Protoporphyrinogen IX => Protoporphyrin + 3 Succinate | cytoplasm | 1.3.3.4 | - | -
alpha-ribazole 5-phosphate phosphatase | N1-(5-Phospho-alpha-D-ribosyl)-5,6-dimethylbenzimidazole + H2O => phosphate + N1-(alpha-D-ribosyl)-5,6-dimethylbenzimidazole | cytoplasm | 3.1.3.- | - | -
uroporphyrinogen methyltransferase | 2 S-Adenosyl-L-methionine + Uroporphyrinogen III => 2 S-Adenosyl-L-homocysteine + dihydrosirohydrochlorin + H+ | cytoplasm | 2.1.1.107 | - | -
sirohydrochlorin dehydrogenase (NAD) | dihydrosirohydrochlorin + NAD+ => H+ + NADH + sirohydrochlorin | cytoplasm | 1.3.1.76, 2.1.1.107 | - | -
sirohydrochlorin ferrochelatase | Fe2+ + sirohydrochlorin => 3 H+ + Siroheme | cytoplasm | 2.1.1.107, 1.3.1.76, 4.99.1.4 | - | -